Pathway: Cationic antimicrobial peptide (CAMP) resistance - Polynucleobacter sp. KF022
KEGG pathway polk01503
Organism: Polynucleobacter sp. KF022 (Prokaryotes > Bacteria > Betaproteobacteria > Polynucleobacter)
Projected from a reference pathway through KEGG orthologs, so not all of it need apply to this organism.
Only part of this genome's gene assignments is listed here.
Class: Human Diseases > Drug resistance: antimicrobial

Interactions and regulation (reference wiring, genes placed by orthology):
Key: -> activation, -| inhibition, => induced expression, =| repressed expression, --- binding, -+- dissociation, ..> indirect effect, -/- lost interaction, ... state change.
lpxA -> KDO2-lipid A

Genes:
lpxA (PKF022_05750): UDP-N-acetylglucosamine acyltransferase [K00677; EC 2.3.1.129]
amiC (PKF022_13030): N-acetylmuramoyl-L-alanine amidase [K01448; EC 3.5.1.28]
dsbA (PKF022_17750): protein dithiol oxidoreductase (disulfide-forming) [K03673; EC 1.8.4.15]
ppiA (PKF022_07780): peptidyl-prolyl cis-trans isomerase A (cyclophilin A) [K03767; EC 5.2.1.8]
